Pathway: One carbon pool by folate - Chlamydia trachomatis L2b/Canada1
KEGG pathway ctlc00670
Organism: Chlamydia trachomatis L2b/Canada1 (Prokaryotes > Bacteria > Chlamydiota > Chlamydia)
Genes are placed on KEGG's reference pathway by orthology. The organism may not use every step.
Class: Metabolism > Metabolism of cofactors and vitamins

C1-unit interconversion, prokaryotes (module M00140, partly present):
(1) Tetrahydrofolate <=> 5,10-Methylenetetrahydrofolate. 5,10-Methylenetetrahydrofolate + Glycine + H2O <=> Tetrahydrofolate + L-Serine (R00945, EC 2.1.2.1). Catalysed by glycine hydroxymethyltransferase: L2BCAN1_00451.
(2) 5,10-Methylenetetrahydrofolate <=> 5,10-Methenyltetrahydrofolate. 5,10-Methylenetetrahydrofolate + NADP+ <=> 5,10-Methenyltetrahydrofolate + NADPH (R01220, EC 1.5.1.5). Catalysed by methylenetetrahydrofolate dehydrogenase (NADP+) / methenyltetrahydrofolate cyclohydrolase: L2BCAN1_00082.
(3) 5,10-Methenyltetrahydrofolate <=> 10-Formyltetrahydrofolate. 5,10-Methenyltetrahydrofolate + H2O <=> 10-Formyltetrahydrofolate + H+ (R01655, EC 3.5.4.9). Catalysed by methylenetetrahydrofolate dehydrogenase (NADP+) / methenyltetrahydrofolate cyclohydrolase: L2BCAN1_00082.
(4) 10-Formyltetrahydrofolate <=> Tetrahydrofolate. Reaction R00943. No gene is listed for this step.

Further reactions:
  Dihydrofolate <=> Tetrahydrofolate. Tetrahydrofolate + NAD+ <=> Dihydrofolate + NADH + H+ (R00936, EC 1.5.1.3). Catalysed by dihydrofolate reductase: L2BCAN1_00643.
  Dihydrofolate <=> Tetrahydrofolate. Tetrahydrofolate + NADP+ <=> Dihydrofolate + NADPH + H+ (R00939, EC 1.5.1.3). Catalysed by dihydrofolate reductase: L2BCAN1_00643.
  Folinic acid => 5,10-Methenyltetrahydrofolate. ATP + Folinic acid + H+ <=> ADP + Orthophosphate + 5,10-Methenyltetrahydrofolate (R02301, EC 6.3.3.2). Catalysed by 5-formyltetrahydrofolate cyclo-ligase: L2BCAN1_00683.
  Folate => Tetrahydrofolate. Tetrahydrofolate + 2 NAD+ <=> Folate + 2 NADH + 2 H+ (R00937, EC 1.5.1.3). Catalysed by dihydrofolate reductase: L2BCAN1_00643.
  Folate => Tetrahydrofolate. Tetrahydrofolate + 2 NADP+ <=> Folate + 2 NADPH + 2 H+ (R00940, EC 1.5.1.3). Catalysed by dihydrofolate reductase: L2BCAN1_00643.
  Folate <=> Dihydrofolate. Dihydrofolate + NAD+ <=> Folate + NADH + H+ (R02235, EC 1.5.1.3). Catalysed by dihydrofolate reductase: L2BCAN1_00643.
  Folate <=> Dihydrofolate. Dihydrofolate + NADP+ <=> Folate + NADPH + H+ (R02236, EC 1.5.1.3). Catalysed by dihydrofolate reductase: L2BCAN1_00643.

Other genes on the map:
  L2BCAN1_00585: dihydrolipoamide dehydrogenase [K00382; EC 1.8.1.4]
  L2BCAN1_00289: glycine cleavage system protein H [K02437]
